Starch and sucrose metabolism in an organism or community that the file does not name
Subsystem of BC03LN_87 (blhansen/GEM_method_review), a genome-scale metabolic model of an organism or community that the file does not name. It holds 3 reactions and 7 genes.
The model file names no subsystems; reactions are grouped by the subsystem or pathway that their identifiers have in BiGG, VMH, KEGG or MetaCyc, so a group may be only a fragment of its pathway.

1. alpha-amylase, extracellular (strch1 -> strch2)
   8 H2O + starch, structure 1 (1,6-{7[1,4-Glc], 4[1,4-Glc]}) => 8 D-glucopyranose + starch, structure 2 (1,6-{2[1,4-Glc], [1,4-Glc]})  (extracellular space)
   Genes: HGNC:478 or HGNC:476 or HGNC:474 or HGNC:475 or HGNC:474 or HGNC:477

2. oligo-1,6-glucosidase (strch2 ->strch3), extracellular
   H2O + starch, structure 2 (1,6-{2[1,4-Glc], [1,4-Glc]}) => D-glucopyranose + maltose  (extracellular space)
   Genes: HGNC:10856

3. alpha-glucosidase, extracellular, EC 3.2.1.20
   H2O + maltose => 2 D-glucopyranose  (extracellular space)
   Genes: HGNC:7043